One subsystem of blankName (saracardoso/Metabolic_Models), a genome-scale metabolic model of Homo sapiens: 74 reactions and 66 genes.

reaction | equation | compartment | EC | gene rule | PMID
MAR00453 | glyceraldehyde + H+ + NADPH <-> glycerol + NADP+ | cytosol | 1.1.1.1, 1.1.1.2, 1.1.1.21, 1.1.1.72 | AKR1B1 or AKR1A1 or ADH6 or ADH1A or ADH7 or ADH1B or ADH5 or AKR1B10 or ADH4 or ADH1C | 11716357, 6753936, 6815419, 8916913, 9693960
MAR00456 | glyceraldehyde + H2O + NAD+ -> glycerate + 2 H+ + NADH | cytosol | 1.2.1.3 | ALDH3A2 or ALDH2 or ALDH1B1 or ALDH9A1 or ALDH7A1 | 12705826, 170276, 6189823, 6285247, 8155713
MAR00458 | glycerol + NADP+ -> glyceraldehyde + H+ + NADPH | mitochondria | 1.1.1.1, 1.1.1.2, 1.1.1.21, 1.1.1.72 | AKR1B1 or AKR1A1 or ADH6 or ADH1A or ADH7 or ADH1B or ADH5 or AKR1B10 or ADH4 or ADH1C | 11716357, 6753936, 6815419, 8916913, 9693960
MAR00459 | glyceraldehyde + H2O + NAD+ -> glycerate + 2 H+ + NADH | mitochondria | 1.2.1.3 | ALDH3A2 or ALDH2 or ALDH1B1 or ALDH9A1 or ALDH7A1 | 12705826, 170276, 6189823, 6285247, 8155713
MAR00486 | lauroyl-CoA + sn-glycerol-3-phosphate -> 1-acylglycerol-3P-laur + CoA | cytosol | 2.3.1.15 | GPAM or GPAT3 or GPAT4 or GPAT2 | 12573444, 17170135, 17389595
MAR00487 | sn-glycerol-3-phosphate + tridecanoyl-CoA -> 1-acylglycerol-3P-tridec + CoA | cytosol | 2.3.1.15 | GPAM or GPAT3 or GPAT4 or GPAT2 | 12573444, 17170135, 17389595
MAR00488 | myristoyl-CoA + sn-glycerol-3-phosphate -> 1-acylglycerol-3P-myrist + CoA | cytosol | 2.3.1.15 | GPAM or GPAT3 or GPAT4 or GPAT2 | 12573444, 17170135, 17389595
MAR00489 | (9E)-tetradecenoyl-CoA + sn-glycerol-3-phosphate -> 1-acylglycerol-3P-9-tetrade + CoA | cytosol | 2.3.1.15 | GPAM or GPAT3 or GPAT4 or GPAT2 | 12573444, 17170135, 17389595
MAR00490 | (7Z)-tetradecenoyl-CoA + sn-glycerol-3-phosphate -> 1-acylglycerol-3P-7-tetrade + CoA | cytosol | 2.3.1.15 | GPAM or GPAT3 or GPAT4 or GPAT2 | 12573444, 17170135, 17389595
MAR00491 | 5-tetradecenoyl-CoA + sn-glycerol-3-phosphate -> 1-acylglycerol-3P-5-tetrade + CoA | cytosol | 2.3.1.15 | GPAM or GPAT3 or GPAT4 or GPAT2 | 12573444, 17170135, 17389595
MAR00492 | pentadecanoyl-CoA + sn-glycerol-3-phosphate -> 1-acylglycerol-3P-pentade + CoA | cytosol | 2.3.1.15 | GPAM or GPAT3 or GPAT4 or GPAT2 | 12573444, 17170135, 17389595
MAR00493 | palmitoyl-CoA + sn-glycerol-3-phosphate -> 1-acylglycerol-3P-palm + CoA | cytosol | 2.3.1.15 | GPAM or GPAT3 or GPAT4 or GPAT2 | 12573444, 17170135, 17389595
MAR00494 | palmitoleoyl-CoA + sn-glycerol-3-phosphate -> 1-acylglycerol-3P-palmn + CoA | cytosol | 2.3.1.15 | GPAM or GPAT3 or GPAT4 or GPAT2 | 12573444, 17170135, 17389595 Closed in the default model.
MAR00495 | 7-hexadecenoyl-CoA + sn-glycerol-3-phosphate -> 1-acylglycerol-3P-7-hexade + CoA | cytosol | 2.3.1.15 | GPAM or GPAT3 or GPAT4 or GPAT2 | 12573444, 17170135, 17389595
MAR00496 | heptadecanoyl-CoA + sn-glycerol-3-phosphate -> 1-acylglycerol-3P-heptade + CoA | cytosol | 2.3.1.15 | GPAM or GPAT3 or GPAT4 or GPAT2 | 12573444, 17170135, 17389595
MAR00497 | (10Z)-heptadecenoyl-CoA + sn-glycerol-3-phosphate -> 1-acylglycerol-3P-10-heptade + CoA | cytosol | 2.3.1.15 | GPAM or GPAT3 or GPAT4 or GPAT2 | 12573444, 17170135, 17389595
MAR00498 | 9-heptadecenoyl-CoA + sn-glycerol-3-phosphate -> 1-acylglycerol-3P-9-heptade + CoA | cytosol | 2.3.1.15 | GPAM or GPAT3 or GPAT4 or GPAT2 | 12573444, 17170135, 17389595
MAR00499 | sn-glycerol-3-phosphate + stearoyl-CoA -> 1-acylglycerol-3P-stea + CoA | cytosol | 2.3.1.15 | GPAM or GPAT3 or GPAT4 or GPAT2 | 12573444, 17170135, 17389595
MAR00500 | (13Z)-octadecenoyl-CoA + sn-glycerol-3-phosphate -> 1-acylglycerol-3P-13-octade + CoA | cytosol | 2.3.1.15 | GPAM or GPAT3 or GPAT4 or GPAT2 | 12573444, 17170135, 17389595
MAR00501 | cis-vaccenoyl-CoA + sn-glycerol-3-phosphate -> 1-acylglycerol-3P-cis-vac + CoA | cytosol | 2.3.1.15 | GPAM or GPAT3 or GPAT4 or GPAT2 | 12573444, 17170135, 17389595
MAR00502 | oleoyl-CoA + sn-glycerol-3-phosphate -> 1-acylglycerol-3P-ol + CoA | cytosol | 2.3.1.15 | GPAM or GPAT3 or GPAT4 or GPAT2 | 12573444, 17170135, 17389595
MAR00503 | (9E)-octadecenoyl-CoA + sn-glycerol-3-phosphate -> 1-acylglycerol-3P-9-octade + CoA | cytosol | 2.3.1.15 | GPAM or GPAT3 or GPAT4 or GPAT2 | 12573444, 17170135, 17389595
MAR00504 | (7Z)-octadecenoyl-CoA + sn-glycerol-3-phosphate -> 1-acylglycerol-3P-7-octade + CoA | cytosol | 2.3.1.15 | GPAM or GPAT3 or GPAT4 or GPAT2 | 12573444, 17170135, 17389595
MAR00505 | (6Z,9Z)-octadecadienoyl-CoA + sn-glycerol-3-phosphate -> 1-acylglycerol-3P-6,9-octa + CoA | cytosol | 2.3.1.15 | GPAM or GPAT3 or GPAT4 or GPAT2 | 12573444, 17170135, 17389595
MAR00506 | nonadecanoyl-CoA + sn-glycerol-3-phosphate -> 1-acylglycerol-3P-nanode + CoA | cytosol | 2.3.1.15 | GPAM or GPAT3 or GPAT4 or GPAT2 | -
MAR00507 | eicosanoyl-CoA + sn-glycerol-3-phosphate -> 1-acylglycerol-3P-eico + CoA | cytosol | 2.3.1.15 | GPAM or GPAT3 or GPAT4 or GPAT2 | 12573444, 17170135, 17389595
MAR00508 | (13Z)-eicosenoyl-CoA + sn-glycerol-3-phosphate -> 1-acylglycerol-3P-13-eicose + CoA | cytosol | 2.3.1.15 | GPAM or GPAT3 or GPAT4 or GPAT2 | 12573444, 17170135, 17389595
MAR00509 | (11Z)-eicosenoyl-CoA + sn-glycerol-3-phosphate -> 1-acylglycerol-3P-11-eico + CoA | cytosol | 2.3.1.15 | GPAM or GPAT3 or GPAT4 or GPAT2 | 12573444, 17170135, 17389595
MAR00510 | 9-eicosenoyl-CoA + sn-glycerol-3-phosphate -> 1-acylglycerol-3P-9-eicose + CoA | cytosol | 2.3.1.15 | GPAM or GPAT3 or GPAT4 or GPAT2 | 12573444, 17170135, 17389595
MAR00511 | (8Z,11Z)-eicosadienoyl-CoA + sn-glycerol-3-phosphate -> 1-acylglycerol-3P-8,11-eico + CoA | cytosol | 2.3.1.15 | GPAM or GPAT3 or GPAT4 or GPAT2 | 12573444, 17170135, 17389595
MAR00512 | (5Z,8Z,11Z)-eicosatrienoyl-CoA + sn-glycerol-3-phosphate -> 1-acylglycerol-3P-5,8,11-eico + CoA | cytosol | 2.3.1.15 | GPAM or GPAT3 or GPAT4 or GPAT2 | 12573444, 17170135, 17389595
MAR00513 | heneicosanoyl-CoA + sn-glycerol-3-phosphate -> 1-acylglycerol-3P-heneico + CoA | cytosol | 2.3.1.15 | GPAM or GPAT3 or GPAT4 or GPAT2 | -
MAR00514 | docosanoyl-CoA + sn-glycerol-3-phosphate -> 1-acylglycerol-3P-docosa + CoA | cytosol | 2.3.1.15 | GPAM or GPAT3 or GPAT4 or GPAT2 | 12573444, 17170135, 17389595
MAR00515 | (13Z)-docosenoyl-CoA + sn-glycerol-3-phosphate -> 1-acylglycerol-3P-13-docose + CoA | cytosol | 2.3.1.15 | GPAM or GPAT3 or GPAT4 or GPAT2 | 12573444, 17170135, 17389595
MAR00516 | (11Z)-docosenoyl-CoA + sn-glycerol-3-phosphate -> 1-acylglycerol-3P-11-docose + CoA | cytosol | 2.3.1.15 | GPAM or GPAT3 or GPAT4 or GPAT2 | 12573444, 17170135, 17389595
MAR00517 | sn-glycerol-3-phosphate + tricosanoyl-CoA -> 1-acylglycerol-3P-trico + CoA | cytosol | 2.3.1.15 | GPAM or GPAT3 or GPAT4 or GPAT2 | 12573444, 17170135, 17389595
MAR00518 | sn-glycerol-3-phosphate + tetracosanoyl-CoA -> 1-acylglycerol-3P-tetraco + CoA | cytosol | 2.3.1.15 | GPAM or GPAT3 or GPAT4 or GPAT2 | 12573444, 17170135, 17389595
MAR00519 | (15Z)-tetracosenoyl-CoA + sn-glycerol-3-phosphate -> 1-acylglycerol-3P-15-tetra + CoA | cytosol | 2.3.1.15 | GPAM or GPAT3 or GPAT4 or GPAT2 | 12573444, 17170135, 17389595
MAR00520 | hexacosanoyl-CoA + sn-glycerol-3-phosphate -> 1-acylglycerol-3P-hexacosa + CoA | cytosol | 2.3.1.15 | GPAM or GPAT3 or GPAT4 or GPAT2 | 12573444, 17170135, 17389595
MAR00521 | hexacosenoyl-CoA + sn-glycerol-3-phosphate -> 1-acylglycerol-3P-hexecose + CoA | cytosol | 2.3.1.15 | GPAM or GPAT3 or GPAT4 or GPAT2 | 12573444, 17170135, 17389595
MAR00522 | linolenoyl-CoA + sn-glycerol-3-phosphate -> 1-acylglycerol-3P-linolen + CoA | cytosol | 2.3.1.15 | GPAM or GPAT3 or GPAT4 or GPAT2 | 12573444, 17170135, 17389595
MAR00523 | (6Z,9Z,12Z,15Z)-octadecatetraenoyl-CoA + sn-glycerol-3-phosphate -> 1-acylglycerol-3P-6,9,12,15-octa + CoA | cytosol | 2.3.1.15 | GPAM or GPAT3 or GPAT4 or GPAT2 | 12573444, 17170135, 17389595
MAR00524 | (8Z,11Z,14Z,17Z)-eicosatetraenoyl-CoA + sn-glycerol-3-phosphate -> 1-acylglycerol-3P-8,11,14,17-eico + CoA | cytosol | 2.3.1.15 | GPAM or GPAT3 or GPAT4 or GPAT2 | 12573444, 17170135, 17389595
MAR00525 | (5Z,8Z,11Z,14Z,17Z)-eicosapentaenoyl-CoA + sn-glycerol-3-phosphate -> 1-acylglycerol-3P-5,8,11,14,17-eico + CoA | cytosol | 2.3.1.15 | GPAM or GPAT3 or GPAT4 or GPAT2 | 12573444, 17170135, 17389595
MAR00526 | (7Z,10Z,13Z,16Z,19Z)-docosapentaenoyl-CoA + sn-glycerol-3-phosphate -> 1-acylglycerol-3P-7,10,13,16,19-docosa + CoA | cytosol | 2.3.1.15 | GPAM or GPAT3 or GPAT4 or GPAT2 | 12573444, 17170135, 17389595
MAR00527 | (9Z,12Z,15Z,18Z,21Z)-tetracosapentaenoyl-CoA + sn-glycerol-3-phosphate -> 1-acylglycerol-3P-9,12,15,18,21-tetra + CoA | cytosol | 2.3.1.15 | GPAM or GPAT3 or GPAT4 or GPAT2 | 12573444, 17170135, 17389595
MAR00528 | (6Z,9Z,12Z,15Z,18Z,21Z)-tetracosahexaenoyl-CoA + sn-glycerol-3-phosphate -> 1-acylglycerol-3P-6,9,12,15,18,21-tetra + CoA | cytosol | 2.3.1.15 | GPAM or GPAT3 or GPAT4 or GPAT2 | 12573444, 17170135, 17389595
MAR00529 | (4Z,7Z,10Z,13Z,16Z,19Z)-docosahexaenoyl-CoA + sn-glycerol-3-phosphate -> 1-acylglycerol-3P-4,7,10,13,16,19-doco + CoA | cytosol | 2.3.1.15 | GPAM or GPAT3 or GPAT4 or GPAT2 | 12573444, 17170135, 17389595
MAR00530 | (11Z,14Z,17Z)-eicosatrienoyl-CoA + sn-glycerol-3-phosphate -> 1-acylglycerol-3P-11,14,17-eico + CoA | cytosol | 2.3.1.15 | GPAM or GPAT3 or GPAT4 or GPAT2 | 12573444, 17170135, 17389595
MAR00531 | 13,16,19-docosatrienoyl-CoA + sn-glycerol-3-phosphate -> 1-acylglycerol-3P-13,16,19-doco + CoA | cytosol | 2.3.1.15 | GPAM or GPAT3 or GPAT4 or GPAT2 | 12573444, 17170135, 17389595
MAR00532 | 10,13,16,19-docosatetraenoyl-CoA + sn-glycerol-3-phosphate -> 1-acylglycerol-3P-10,13,16,19-doco + CoA | cytosol | 2.3.1.15 | GPAM or GPAT3 or GPAT4 or GPAT2 | 12573444, 17170135, 17389595
MAR00533 | 12,15,18,21-tetracosatetraenoyl-CoA + sn-glycerol-3-phosphate -> 1-acylglycerol-3P-12,15,18,21-tetra + CoA | cytosol | 2.3.1.15 | GPAM or GPAT3 or GPAT4 or GPAT2 | 12573444, 17170135, 17389595
MAR00534 | linoleoyl-CoA + sn-glycerol-3-phosphate -> 1-acylglycerol-3P-lin + CoA | cytosol | 2.3.1.15 | GPAM or GPAT3 or GPAT4 or GPAT2 | 12573444, 17170135, 17389595
MAR00535 | gamma-linolenoyl-CoA + sn-glycerol-3-phosphate -> 1-acylglycerol-3P-gamma-lin + CoA | cytosol | 2.3.1.15 | GPAM or GPAT3 or GPAT4 or GPAT2 | 12573444, 17170135, 17389595
MAR00536 | dihomo-gamma-linolenoyl-CoA + sn-glycerol-3-phosphate -> 1-acylglycerol-3P-dihomo-gamma + CoA | cytosol | 2.3.1.15 | GPAM or GPAT3 or GPAT4 or GPAT2 | 12573444, 17170135, 17389595
MAR00537 | arachidonyl-CoA + sn-glycerol-3-phosphate -> 1-acylglycerol-3P-arach + CoA | cytosol | 2.3.1.15 | GPAM or GPAT3 or GPAT4 or GPAT2 | 12573444, 17170135, 17389595
MAR00538 | (7Z,10Z,13Z,16Z)-docosatetraenoyl-CoA + sn-glycerol-3-phosphate -> 1-acylglycerol-3P-7,10,13,16-docosa + CoA | cytosol | 2.3.1.15 | GPAM or GPAT3 or GPAT4 or GPAT2 | 12573444, 17170135, 17389595
MAR00539 | (9Z,12Z,15Z,18Z)-tetracosatetraenoyl-CoA + sn-glycerol-3-phosphate -> 1-acylglycerol-3P-9,12,15,18-tetraco + CoA | cytosol | 2.3.1.15 | GPAM or GPAT3 or GPAT4 or GPAT2 | 12573444, 17170135, 17389595
MAR00540 | (6Z,9Z,12Z,15Z,18Z)-tetracosapentaenoyl-CoA + sn-glycerol-3-phosphate -> 1-acylglycerol-3P-6,9,12,15,18-tetraco + CoA | cytosol | 2.3.1.15 | GPAM or GPAT3 or GPAT4 or GPAT2 | 12573444, 17170135, 17389595
MAR00541 | (4Z,7Z,10Z,13Z,16Z)-docosapentaenoyl-CoA + sn-glycerol-3-phosphate -> 1-acylglycerol-3P-4,7,10,13,16-docosa + CoA | cytosol | 2.3.1.15 | GPAM or GPAT3 or GPAT4 or GPAT2 | 12573444, 17170135, 17389595
MAR00542 | (11Z,14Z)-eicosadienoyl-CoA + sn-glycerol-3-phosphate -> 1-acylglycerol-3P-11,14-eicosa + CoA | cytosol | 2.3.1.15 | GPAM or GPAT3 or GPAT4 or GPAT2 | 12573444, 17170135, 17389595
MAR00543 | (13Z,16Z)-docosadienoyl-CoA + sn-glycerol-3-phosphate -> 1-acylglycerol-3P-13,16-docosa + CoA | cytosol | 2.3.1.15 | GPAM or GPAT3 or GPAT4 or GPAT2 | 12573444, 17170135, 17389595
MAR00544 | 10,13,16-docosatrienoyl-CoA + sn-glycerol-3-phosphate -> 1-acylglycerol-3P-10,13,16-docosa + CoA | cytosol | 2.3.1.15 | GPAM or GPAT3 or GPAT4 or GPAT2 | 12573444, 17170135, 17389595
MAR00673 | 1-acylglycerol-LD-TG1 pool + ATP -> ADP + H+ + 1-acylglycerol-3P pool | cytosol | 2.7.1.94 | AGK | -
MAR00588 | 1-acylglycerol-3P pool + acyl-CoA pool -> CoA + phosphatidate-LD-TAG pool | cytosol | 2.3.1.51 | ABHD5 or AGPAT4 or MBOAT2 or AGPAT5 or AGPAT3 or AGPAT2 or MBOAT1 or LCLAT1 or AGPAT1 | 16620771 Closed in the default model.
MAR00596 | H2O + phosphatidate-LD-TAG pool -> 1,2-diacylglycerol-LD-TAG pool + Pi | cytosol | 3.1.3.4 | PLPP1 or LPIN2 or PLPPR2 or PLPPR4 or PLPPR3 or LPIN3 or LPIN1 or PLPP2 or PLPP5 or PLPP3 or PLPP4 | 15258914, 8403799 Closed in the default model.
MAR00674 | 1-acylglycerol-LD-PC pool + ATP -> ADP + H+ + 1-acylglycerol-3P pool | cytosol | 2.7.1.94 | AGK | -
MAR00675 | 1-acylglycerol-LD-PE pool + ATP -> ADP + H+ + 1-acylglycerol-3P pool | cytosol | 2.7.1.94 | AGK | -
MAR00676 | 1-acylglycerol-LD-PS pool + ATP -> ADP + H+ + 1-acylglycerol-3P pool | cytosol | 2.7.1.94 | AGK | -
MAR00677 | 1-acylglycerol-LD-PI pool + ATP -> ADP + H+ + 1-acylglycerol-3P pool | cytosol | 2.7.1.94 | AGK | -
MAR00678 | 1-acylglycerol-LD-SM pool + ATP -> ADP + H+ + 1-acylglycerol-3P pool | cytosol | 2.7.1.94 | AGK | -
MAR04296 | ethanolamine-phosphate + H2O -> acetaldehyde + H+ + NH3 + Pi | cytosol | 4.2.3.2 | ETNPPL | 5498429 Closed in the default model.
MAR04390 | DHAP + H2O -> glycerone + Pi | extracellular | 3.1.3.1 | ALPL or ALPP or ALPG or ALPI | 1730777, 3042787 Closed in the default model.
MAR05254 | H2O + PC-LD pool -> 2-lysolecithin pool + H+ + fatty acid pool | lysosome | 3.1.1.4 | PLA2G10 or PLA2G3 or PLA2G4C or PLA2G4A or PLA2G2D or PLA2G12A or PLA2G5 or PLA2G12B or PLA2G2F or PLA2G4D or PLB1 or PLA2G4F or JMJD7-PLA2G4B or PLA2G1B or PLAAT3 or PLA2G6 or PLA2G2C or PLA2G4E or PLA2G2A or PLA2G2E or PLA2G4B | 11275266, 14744027, 7356635 Closed in the default model.

Genes: AKR1B1, AKR1A1, ADH6, ADH1A, ADH7, ADH1B, ADH5, AKR1B10, ADH4, ADH1C, ALDH3A2, ALDH2, ALDH1B1, ALDH9A1, ALDH7A1, GPAM, GPAT3, GPAT4, GPAT2, ABHD5, AGPAT4, MBOAT2, AGPAT5, AGPAT3, AGPAT2, MBOAT1, LCLAT1, AGPAT1, PLPP1, LPIN2, PLPPR2, PLPPR4, PLPPR3, LPIN3, LPIN1, PLPP2, PLPP5, PLPP3, PLPP4, AGK, ETNPPL, ALPL, ALPP, ALPG, ALPI, PLA2G10, PLA2G3, PLA2G4C, PLA2G4A, PLA2G2D, PLA2G12A, PLA2G5, PLA2G12B, PLA2G2F, PLA2G4D, PLB1, PLA2G4F, JMJD7-PLA2G4B, PLA2G1B, PLAAT3, PLA2G6, PLA2G2C, PLA2G4E, PLA2G2A, PLA2G2E, PLA2G4B

Subsystem: Glycerolipid metabolism